ecYeast9-basic (HanhanXioyoge/ECOMAP): Reactions with no subsystem (part 1 of 6)
Organism: Saccharomyces cerevisiae S288C
1079 reactions and 560 genes.

1. 2-dehydropantoate 2-reductase, EC 1.1.1.169
   2-dehydropantoate + H+ + NADPH + 0.475789 prot_pool -> (R)-pantoate + NADP(+)  (cytoplasm)
   Genes: PAN5

2. pantothenate synthase, EC 6.3.2.1
   (R)-pantoate + ATP + beta-alanine + 2.86209 prot_pool -> (R)-pantothenate + AMP + diphosphate + H+  (cytoplasm)
   Genes: PAN6

3. pantothenate kinase, EC 2.7.1.33
   (R)-pantothenate + ATP + 5.35941 prot_pool -> (R)-4'-phosphopantothenic acid + ADP + H+  (cytoplasm)
   Genes: CAB1

4. phosphopantothenate-cysteine ligase, EC 6.3.2.5
   (R)-4'-phosphopantothenic acid + CTP + L-cysteine + 4.01025 prot_pool -> CMP + diphosphate + H+ + N-[(R)-4-phosphonopantothenoyl]-L-cysteine  (cytoplasm)
   Genes: CAB2

5. phosphopantothenoylcysteine decarboxylase, EC 4.1.1.36
   H+ + N-[(R)-4-phosphonopantothenoyl]-L-cysteine + 19.2878 prot_pool -> CO2 + pantetheine 4'-phosphate  (cytoplasm)
   Genes: CAB3 and SIS2 and VHS3

6. pantetheine-phosphate adenylyltransferase, EC 2.7.7.3
   ATP + H+ + pantetheine 4'-phosphate + 1.96368 prot_pool -> 3'-dephospho-CoA + diphosphate  (cytoplasm)
   Genes: CAB4

7. dephospho-CoA kinase
   3'-dephospho-CoA + ATP + 157.889 prot_pool -> ADP + CoA + H+  (cytoplasm)
   Genes: CAB5

8. aldehyde dehydrogenase (acetaldehyde, NADP), EC 1.2.1.4
   acetaldehyde + H2O + NADP(+) + 0.687045 prot_pool -> acetate + 2 H+ + NADPH  (cytoplasm)
   Genes: ALD6

9. acetyl-CoA synthetase, EC 6.2.1.1
   acetate + ATP + CoA + 0.336058 prot_pool -> acetyl-CoA + AMP + diphosphate  (cytoplasm)
   Genes: ACS1 or ACS2

10. 2-isopropylmalate synthase, EC 2.3.3.13
   3-methyl-2-oxobutanoate + acetyl-CoA + H2O + 1.35364 prot_pool -> 2-isopropylmalate + CoA + H+  (cytoplasm)
   Genes: LEU4 or LEU9

11. 2-isopropylmalate hydratase (reversible), EC 4.2.1.33
   2-isopropylmalate + 2.57084 prot_pool -> 2-isopropylmaleic acid + H2O  (cytoplasm)
   Genes: LEU1

12. 2-isopropylmalate hydratase, EC 4.2.1.33
   2-isopropylmaleic acid + H2O + 2.57084 prot_pool -> 2-isopropylmalate  (cytoplasm)
   Genes: LEU1

13. 3-isopropylmalate dehydratase (reversible), EC 4.2.1.33
   2-isopropylmaleic acid + H2O + 2.57084 prot_pool -> (2R,3S)-3-isopropylmalate  (cytoplasm)
   Genes: LEU1

14. 3-isopropylmalate 3-methyltransferase, EC 2.1.1.145
   (2R,3S)-3-isopropylmalate + S-adenosyl-L-methionine + 9.62303 prot_pool -> 3-hydroxy-2-isopropyl-4-methoxy-4-oxobutanoate + S-adenosyl-L-homocysteine  (cytoplasm)
   Genes: TMT1

15. adenosylhomocysteinase, EC 3.3.1.1
   H2O + S-adenosyl-L-homocysteine + 17.2736 prot_pool -> adenosine + L-homocysteine  (cytoplasm)
   Genes: SAH1

16. adenosine deaminase, EC 3.5.4.2
   adenosine + H+ + H2O + 2.00177 prot_pool -> ammonium + inosine  (cytoplasm)
   Genes: AAH1

17. inosine phosphorylase, EC 2.4.2.1
   inosine + phosphate + 0.000334871 prot_pool -> alpha-D-ribose 1-phosphate(2-) + hypoxanthine  (cytoplasm)
   Genes: PNP1

18. phosphopentomutase, EC 5.4.2.2, 5.4.2.7
   alpha-D-ribose 1-phosphate(2-) + 0.0368493 prot_pool -> ribose-5-phosphate  (cytoplasm)
   Genes: PGM1 or PGM2 or PRM15

19. phosphopentomutase (reversible), EC 5.4.2.2, 5.4.2.7
   ribose-5-phosphate + 0.0368493 prot_pool -> alpha-D-ribose 1-phosphate(2-)  (cytoplasm)
   Genes: PGM1 or PGM2 or PRM15

20. guanosine phosphorylase (reversible), EC 2.4.2.1
   alpha-D-ribose 1-phosphate(2-) + guanine + 0.0593442 prot_pool -> guanosine + phosphate  (cytoplasm)
   Genes: PNP1

21. guanosine phosphorylase, EC 2.4.2.1
   guanosine + phosphate + 0.0107036 prot_pool -> alpha-D-ribose 1-phosphate(2-) + guanine  (cytoplasm)
   Genes: PNP1

22. inosine phosphorylase (reversible), EC 2.4.2.1
   alpha-D-ribose 1-phosphate(2-) + hypoxanthine + 0.0738298 prot_pool -> inosine + phosphate  (cytoplasm)
   Genes: PNP1

23. insosine kinase
   ATP + inosine -> ADP + H+ + IMP  (cytoplasm)

24. 5'-nucleotidase (IMP), EC 3.1.3.99
   H2O + IMP + 0.0379379 prot_pool -> inosine + phosphate  (cytoplasm)
   Genes: ISN1

25. adenylosuccinate synthase, EC 6.3.4.4
   GTP + IMP + L-aspartate + 2.43833 prot_pool -> adenylo-succinate + GDP + 2 H+ + phosphate  (cytoplasm)
   Genes: ADE12

26. adenylosuccinate lyase, EC 4.3.2.2
   adenylo-succinate + 2.01889 prot_pool -> AMP + fumarate  (cytoplasm)
   Genes: ADE13

27. adenylosuccinate lyase (reversible), EC 4.3.2.2
   AMP + fumarate + 5.22126 prot_pool -> adenylo-succinate  (cytoplasm)
   Genes: ADE13

28. argininosuccinate lyase (reversible), EC 4.3.2.1
   fumarate + L-arginine + 0.0049288 prot_pool -> (N(omega)-L-arginino)succinic acid  (cytoplasm)
   Genes: ARG4

29. argininosuccinate lyase, EC 4.3.2.1
   (N(omega)-L-arginino)succinic acid + 0.0049288 prot_pool -> fumarate + L-arginine  (cytoplasm)
   Genes: ARG4

30. fumarase, cytoplasmic, EC 4.2.1.2
   fumarate + H2O + 0.0142652 prot_pool -> (S)-malate  (cytoplasm)
   Genes: FUM1

31. fumarase, cytoplasmic (reversible), EC 4.2.1.2
   (S)-malate + 0.0142652 prot_pool -> fumarate + H2O  (cytoplasm)
   Genes: FUM1

32. dihydoorotic acid dehydrogenase, EC 1.3.98.1
   (S)-dihydroorotate + fumarate + 0.693099 prot_pool -> orotate + succinate  (cytoplasm)
   Genes: URA1

33. orotate phosphoribosyltransferase (reversible), EC 2.4.2.10
   orotate + PRPP + 0.634362 prot_pool -> diphosphate + orotidine 5'-(dihydrogen phosphate)  (cytoplasm)
   Genes: URA5 or URA10

34. orotate phosphoribosyltransferase, EC 2.4.2.10
   diphosphate + orotidine 5'-(dihydrogen phosphate) + 5.27009 prot_pool -> orotate + PRPP  (cytoplasm)
   Genes: URA5 or URA10

35. adenine phosphoribosyltransferase, EC 2.4.2.7
   adenine + PRPP + 0.595034 prot_pool -> AMP + diphosphate  (cytoplasm)
   Genes: APT2 or APT1

36. anthranilate phosphoribosyltransferase, EC 2.4.2.18
   anthranilate + PRPP + 3.96303 prot_pool -> diphosphate + N-(5-phospho-beta-D-ribosyl)anthranilate  (cytoplasm)
   Genes: TRP4

37. phosphoribosylanthranilate isomerase, EC 5.3.1.24
   N-(5-phospho-beta-D-ribosyl)anthranilate + 0.0971981 prot_pool -> 1-(2-carboxyphenylamino)-1-deoxy-D-ribulose 5-phosphate  (cytoplasm)
   Genes: TRP1

38. indole-3-glycerol-phosphate synthase, EC 4.1.1.48, 4.1.3.27
   1-(2-carboxyphenylamino)-1-deoxy-D-ribulose 5-phosphate + H+ + 1.33856 prot_pool -> 1-C-(indol-3-yl)glycerol 3-phosphate + CO2 + H2O  (cytoplasm)
   Genes: TRP3

39. tryptophan synthase (indoleglycerol phosphate), EC 4.2.1.20
   1-C-(indol-3-yl)glycerol 3-phosphate + L-serine + 0.441506 prot_pool -> glyceraldehyde 3-phosphate + H2O + L-tryptophan  (cytoplasm)
   Genes: TRP5

40. fructose-bisphosphate aldolase (reversible), EC 4.1.2.13
   dihydroxyacetone phosphate + glyceraldehyde 3-phosphate + 0.338641 prot_pool -> D-fructose 1,6-bisphosphate  (cytoplasm)
   Genes: FBA1

41. fructose-bisphosphatase, EC 3.1.3.11
   D-fructose 1,6-bisphosphate + H2O + 0.152491 prot_pool -> D-fructose 6-phosphate + phosphate  (cytoplasm)
   Genes: FBP1

42. 6-phosphofructo-2-kinase, EC 2.7.1.105
   ATP + D-fructose 6-phosphate + 0.237516 prot_pool -> ADP + beta-D-fructose 2,6-bisphosphate + H+  (cytoplasm)
   Genes: PFK26 or PFK27

43. fructose-2,6-bisphosphate 2-phosphatase, EC 3.1.3.46
   beta-D-fructose 2,6-bisphosphate + H2O + 146.097 prot_pool -> D-fructose 6-phosphate + phosphate  (cytoplasm)
   Genes: YLR345W or FBP26

44. glucose-6-phosphate isomerase (reversible), EC 5.3.1.9
   D-fructose 6-phosphate + 0.0248577 prot_pool -> D-glucose 6-phosphate  (cytoplasm)
   Genes: PGI1

45. alpha,alpha-trehalose-phosphate synthase (UDP-forming), EC 2.4.1.15, 3.1.3.12
   D-glucose 6-phosphate + UDP-D-glucose + 0.490228 prot_pool -> alpha,alpha-trehalose 6-phosphate + H+ + UDP  (cytoplasm)
   Genes: (TPS1 and TPS2 and TSL1) or (TPS1 and TPS2 and TPS3)

46. trehalose-phosphatase, EC 2.4.1.15, 3.1.3.12
   alpha,alpha-trehalose 6-phosphate + H2O + 0.490228 prot_pool -> phosphate + trehalose  (cytoplasm)
   Genes: (TPS1 and TPS2 and TSL1) or (TPS1 and TPS2 and TPS3)

47. alpha,alpha-trehalase, EC 3.2.1.28
   H2O + trehalose + 0.142846 prot_pool -> 2 D-glucose  (cytoplasm)
   Genes: NTH1

48. hexokinase (D-glucose:ATP), EC 2.7.1.1, 2.7.1.2
   ATP + D-glucose + 0.0544789 prot_pool -> ADP + D-glucose 6-phosphate + H+  (cytoplasm)
   Genes: NGK1 or GLK1 or HXK1 or HXK2 or EMI2

49. glucose 6-phosphate dehydrogenase, EC 1.1.1.49
   D-glucose 6-phosphate + NADP(+) + 0.0252502 prot_pool -> 6-O-phosphono-D-glucono-1,5-lactone + H+ + NADPH  (cytoplasm)
   Genes: ZWF1

50. 6-phosphogluconolactonase, EC 3.1.1.31
   6-O-phosphono-D-glucono-1,5-lactone + H2O + 0.771778 prot_pool -> 6-phospho-D-gluconate + H+  (cytoplasm)
   Genes: SOL4 or SOL3

51. phosphogluconate dehydrogenase, EC 1.1.1.44
   6-phospho-D-gluconate + NADP(+) + 0.4086 prot_pool -> CO2 + D-ribulose 5-phosphate + NADPH  (cytoplasm)
   Genes: GND2 or GND1

52. 3,4-dihydroxy-2-butanone-4-phosphate synthase, EC 4.1.99.12
   D-ribulose 5-phosphate + 0.895556 prot_pool -> 2-hydroxy-3-oxobutyl phosphate + formate + H+  (cytoplasm)
   Genes: RIB3

53. riboflavin synthase, EC 2.5.1.78
   2-hydroxy-3-oxobutyl phosphate + 5-amino-6-(D-ribitylamino)uracil + 0.223136 prot_pool -> 6,7-dimethyl-8-(1-D-ribityl)lumazine + H+ + 2 H2O + phosphate  (cytoplasm)
   Genes: RIB4

54. riboflavin synthase, EC 2.5.1.9
   2 6,7-dimethyl-8-(1-D-ribityl)lumazine + H+ + 27.2534 prot_pool -> 5-amino-6-(D-ribitylamino)uracil + riboflavin  (cytoplasm)
   Genes: RIB5

55. riboflavin kinase, EC 2.7.1.26
   ATP + riboflavin + 68.1583 prot_pool -> ADP + FMN + H+  (cytoplasm)
   Genes: FMN1

56. FMN adenylyltransferase, EC 2.7.7.2
   ATP + FMN + H+ + 11925 prot_pool -> diphosphate + FAD  (cytoplasm)
   Genes: FAD1

57. FMN reductase, EC 1.5.1.39
   FMN + 2 H+ + NADH + 0.480573 prot_pool -> FMNH2 + NAD  (cytoplasm)
   Genes: LOT6

58. fumarate reductase (FMN), EC 1.3.1.6
   FMNH2 + fumarate + 0.9171 prot_pool -> FMN + H+ + succinate  (cytoplasm)
   Genes: FRD1

59. FMN reductase, EC 1.5.1.39
   FMN + 2 H+ + NADPH + 0.480573 prot_pool -> FMNH2 + NADP(+)  (cytoplasm)
   Genes: LOT6

60. ethylnitronate:oxygen 2-oxidoreductase (nitrite-forming), EC 1.13.12.16
   FMNH2 + oxygen + Ethylnitronate + 0.220073 prot_pool -> acetaldehyde + FMN + 2 H+ + H2O + Nitrite  (cytoplasm)
   Genes: YJR149W

61. acetaldehyde condensation, EC 4.1.1.-, 4.1.1.1, 4.1.1.43, 4.1.1.74
   2 acetaldehyde + 0.117807 prot_pool -> (R)-acetoin  (cytoplasm)
   Genes: PDC6 or PDC1 or PDC5

62. (R,R)-butanediol dehydrogenase (reversible), EC 1.1.1.4
   (R)-acetoin + H+ + NADH + 0.0770037 prot_pool -> (R,R)-2,3-butanediol + NAD  (cytoplasm)
   Genes: BDH1

63. (R,R)-butanediol dehydrogenase, EC 1.1.1.4
   (R,R)-2,3-butanediol + NAD + 0.00511388 prot_pool -> (R)-acetoin + H+ + NADH  (cytoplasm)
   Genes: BDH1

64. pyruvate decarboxylase (acetoin-forming), EC 4.1.1.-, 4.1.1.1, 4.1.1.43, 4.1.1.74
   acetaldehyde + H+ + pyruvate + 0.117807 prot_pool -> (R)-acetoin + CO2  (cytoplasm)
   Genes: PDC6 or PDC1 or PDC5

65. alcohol dehydrogenase, (acetaldehyde to ethanol), EC 1.1.1.1
   acetaldehyde + H+ + NADH + 0.00298794 prot_pool -> ethanol + NAD  (cytoplasm)
   Genes: ADH5 or ADH1

66. alcohol acetyltransferase (ethanol), EC 2.3.1.84
   acetyl-CoA + ethanol + 0.00435847 prot_pool -> CoA + ethyl acetate  (cytoplasm)
   Genes: ATF2 or ATF1

67. ethyl acetate-hydrolyzing esterase, EC 3.1.-.-
   ethyl acetate + H2O + 64.9118 prot_pool -> acetate + ethanol + H+  (cytoplasm)
   Genes: IAH1

68. N-Acyl-Aliphatic-L-Amino Acid Amidohydrolase (reversible), EC 3.5.1.14
   acetate + L-methionine -> H2O + N(alpha)-acetyl-L-methionine  (cytoplasm)

69. N-Acyl-Aliphatic-L-Amino Acid Amidohydrolase, EC 3.5.1.14
   H2O + N(alpha)-acetyl-L-methionine -> acetate + L-methionine  (cytoplasm)

70. Carboxylic ester hydrolases, EC 3.1.1.-, 3.1.1.2
   acetate + H+ + Hydroquinone -> H2O + 4-hydroxyphenyl acetate  (cytoplasm)

71. benzyl-acetate esterase, c, EC 3.1.-.-
   acetate + H+ + benzyl alcohol + 6.06178 prot_pool -> H2O + benzyl acetate  (cytoplasm)
   Genes: IAH1

72. benzyl-acetate esterase, c (reversible), EC 3.1.-.-
   H2O + benzyl acetate + 40.3452 prot_pool -> acetate + H+ + benzyl alcohol  (cytoplasm)
   Genes: IAH1

73. Benzyl alcohol:NAD+ oxidoreductase, EC 1.1.1.-
   NAD + benzyl alcohol + 0.161884 prot_pool -> H+ + NADH + benzaldehyde  (cytoplasm)
   Genes: AAD3 or AAD4 or AAD10 or AAD14 or AAD15 or YPL088W

74. Benzyl alcohol:NAD+ oxidoreductase (reversible), EC 1.1.1.-
   H+ + NADH + benzaldehyde + 0.0387773 prot_pool -> NAD + benzyl alcohol  (cytoplasm)
   Genes: AAD3 or AAD4 or AAD10 or AAD14 or AAD15 or YPL088W

75. methionine adenosyltransferase, EC 2.5.1.6
   ATP + H2O + L-methionine + 1.56504 prot_pool -> diphosphate + phosphate + S-adenosyl-L-methionine  (cytoplasm)
   Genes: SAM2 or SAM1

76. adenosylmethionine decarboxylase, EC 4.1.1.50
   H+ + S-adenosyl-L-methionine + 7.55425 prot_pool -> CO2 + S-adenosylmethioninamine  (cytoplasm)
   Genes: SPE2

77. spermidine synthase, EC 2.5.1.16
   putrescine + S-adenosylmethioninamine + 0.407783 prot_pool -> 5'-S-methyl-5'-thioadenosine + H+ + spermidine  (cytoplasm)
   Genes: SPE3

78. 5'-methylthioadenosine phosphorylase, EC 2.4.2.28
   5'-S-methyl-5'-thioadenosine + phosphate + 40.4455 prot_pool -> adenine + S-methyl-5-thio-alpha-D-ribose 1-phosphate  (cytoplasm)
   Genes: MEU1

79. adenine deaminase, EC 3.5.4.2
   adenine + H+ + H2O + 2.00177 prot_pool -> ammonium + hypoxanthine  (cytoplasm)
   Genes: AAH1

80. hypoxanthine phosphoribosyltransferase (Hypoxanthine), EC 2.4.2.8
   hypoxanthine + PRPP + 0.305568 prot_pool -> diphosphate + IMP  (cytoplasm)
   Genes: HPT1

81. IMP dehydrogenase, EC 1.1.1.205
   H2O + IMP + NAD + 6.36789 prot_pool -> H+ + NADH + xanthosine-5-phosphate  (cytoplasm)
   Genes: IMD2 or IMD3 or IMD4

82. GMP synthase, EC 6.3.5.2
   ATP + H2O + L-glutamine + xanthosine-5-phosphate + 5.32623 prot_pool -> AMP + diphosphate + GMP + 2 H+ + L-glutamate  (cytoplasm)
   Genes: GUA1

83. guanylate kinase, EC 2.7.4.8
   ATP + GMP + 0.0145495 prot_pool -> ADP + GDP  (cytoplasm)
   Genes: GUK1

84. guanylate kinase (GMP:dATP), EC 2.7.4.8
   dATP + GMP + 0.0145495 prot_pool -> dADP + GDP  (cytoplasm)
   Genes: GUK1

85. guanylate kinase (GMP:dATP) (reversible), EC 2.7.4.8
   dADP + GDP + 0.0145495 prot_pool -> dATP + GMP  (cytoplasm)
   Genes: GUK1

86. dATP deamination
   dATP + H+ + H2O -> ammonium + dITP  (cytoplasm)

87. nucleoside diphosphate kinase (reversible), EC 2.7.4.6
   ADP + dITP + 0.358542 prot_pool -> ATP + dIDP  (cytoplasm)
   Genes: YNK1

88. nucleoside diphosphate kinase, EC 2.7.4.6
   ATP + dIDP + 0.0022871 prot_pool -> ADP + dITP  (cytoplasm)
   Genes: YNK1

89. Inosine triphosphate pyrophosphatase (ITPase) (Inosine triphosphatase) (EC 3.6.1.9) (Hydroxylaminopurine sensitivity protein 1) (Non-canonical purine NTP pyrophosphatase) (Non-standard purine NTP pyrophosphatase) (Nucleoside-triphosphate diphosphatase) (Nucleoside-triphosphate pyrophosphatase) (NTPase)
   dATP + H2O + 0.013668 prot_pool -> dAMP + diphosphate + H+  (cytoplasm)
   Genes: HAM1

90. 5'-nucleotidase (dAMP)
   dAMP + H2O + 7.02694 prot_pool -> 2'-deoxyadenosine + phosphate  (cytoplasm)
   Genes: YGK1 or YBR242W

91. deoxyadenosine deaminase, EC 3.5.4.2
   2'-deoxyadenosine + H+ + H2O + 2.00177 prot_pool -> 2'-deoxyinosine + ammonium  (cytoplasm)
   Genes: AAH1

92. deoxyadenylate kinase
   ATP + dAMP + 0.00717674 prot_pool -> ADP + dADP  (cytoplasm)
   Genes: FAP7

93. nucleoside diphosphate kinase, EC 2.7.4.6
   ATP + dADP + 0.0022871 prot_pool -> ADP + dATP  (cytoplasm)
   Genes: YNK1

94. Endopolyphosphatase (EC 3.6.1.10) (Deoxyadenosine triphosphate phosphohydrolase) (dATP phosphohydrolase) (EC 3.6.1.-) (Exopolyphosphatase) (EC 3.6.1.11) (Phosphate metabolism protein 5)
   dATP + H2O + 2.58244 prot_pool -> dADP + H+ + phosphate  (cytoplasm)
   Genes: PPN1

95. dADP deamination
   dADP + H+ + H2O -> ammonium + dIDP  (cytoplasm)

96. deoxyadenylate kinase (reversible)
   ADP + dADP + 0.00806123 prot_pool -> ATP + dAMP  (cytoplasm)
   Genes: FAP7

97. DNA pseudoreaction
   0.0036 dAMP + 0.0024 dCMP + 0.0024 dGMP + 0.0036 dTMP -> DNA  (cytoplasm)

98. biomass pseudoreaction
   55.3 ATP + 55.3 H2O + lipid + protein + carbohydrate + RNA + DNA + cofactor + ion -> 55.3 ADP + biomass + 55.3 H+ + 55.3 phosphate  (cytoplasm)

99. 5'-nucleotidase (GMP)
   GMP + H2O + 5.0804 prot_pool -> guanosine + phosphate  (cytoplasm)
   Genes: PHM8

100. guanosine kinase
   ATP + guanosine -> ADP + GMP + H+  (cytoplasm)

101. RNA pseudoreaction
   0.0445348 AMP + 0.0432762 CMP + 0.0445348 GMP + 0.0579921 UMP -> RNA  (cytoplasm)

102. 2-aminoadipate transaminase, EC 2.6.1.39, 2.6.1.57, 2.6.1.7
   2-oxoadipic acid + L-glutamate + 0.00892677 prot_pool -> 2-oxoglutarate + L-2-aminoadipate  (cytoplasm)
   Genes: YER152C or ARO8 or BNA3

103. 2-aminoadipate transaminase (reversible), EC 2.6.1.39, 2.6.1.57, 2.6.1.7
   2-oxoglutarate + L-2-aminoadipate + 0.0494504 prot_pool -> 2-oxoadipic acid + L-glutamate  (cytoplasm)
   Genes: YER152C or ARO8 or BNA3

104. 2-keto-4-methylthiobutyrate transamination
   4-methylthio-2-oxobutanoate + L-glutamate + 0.010557 prot_pool -> 2-oxoglutarate + L-methionine  (cytoplasm)
   Genes: BAT1 or BAT2 or ARO8 or ARO9

105. 4-aminobutyrate transaminase, EC 2.6.1.19
   2-oxoglutarate + gamma-aminobutyrate + 0.310279 prot_pool -> L-glutamate + succinic semialdehyde  (cytoplasm)
   Genes: UGA1

106. aspartate transaminase (reversible), EC 2.6.1.1
   L-glutamate + oxaloacetate + 0.0190954 prot_pool -> 2-oxoglutarate + L-aspartate  (cytoplasm)
   Genes: AAT2

107. aspartate transaminase, EC 2.6.1.1
   2-oxoglutarate + L-aspartate + 0.0241394 prot_pool -> L-glutamate + oxaloacetate  (cytoplasm)
   Genes: AAT2

108. dihydrofolate synthase, EC 6.3.2.12
   7,8-dihydropteroate + ATP + L-glutamate + 1094.74 prot_pool -> ADP + dihydrofolic acid + H+ + phosphate  (cytoplasm)
   Genes: FOL3

109. dihydrofolate reductase, EC 1.5.1.3
   dihydrofolic acid + H+ + NADPH + 0.0309136 prot_pool -> NADP(+) + THF  (cytoplasm)
   Genes: DFR1

110. aldehyde dehydrogenase (indole-3-acetaldehyde, NADP), EC 1.2.1.4
   H2O + indol-3-ylacetaldehyde + NADP(+) + 0.687045 prot_pool -> 2 H+ + indole-3-acetate + NADPH  (cytoplasm)
   Genes: ALD6

111. C-3 sterol dehydrogenase, EC 1.1.1.170
   NADP(+) + zymosterol intermediate 1c + 46.9428 prot_pool -> CO2 + NADPH + zymosterol intermediate 2  (cytoplasm)
   Genes: ERG26

112. C-3 sterol keto reductase (zymosterol), EC 1.1.1.270
   H+ + NADPH + zymosterol intermediate 2 + 15.1161 prot_pool -> NADP(+) + zymosterol  (cytoplasm)
   Genes: ERG27

113. D-arabinose 1-dehydrogenase (NADP), EC 1.1.1.117
   D-arabinose + NADP(+) + 0.00461586 prot_pool -> D-arabinono-1,4-lactone + H+ + NADPH  (cytoplasm)
   Genes: ARA1

114. D-arabinono-1,4-lactone oxidase, EC 1.1.3.37
   D-arabinono-1,4-lactone + oxygen + 0.790723 prot_pool -> dehydro-D-arabinono-1,4-lactone + H+ + hydrogen peroxide  (cytoplasm)
   Genes: ALO1

115. glycerol dehydrogenase (NADP-dependent), EC 1.1.1.156
   glycerol + NADP(+) + 18.0448 prot_pool -> glycerone + H+ + NADPH  (cytoplasm)
   Genes: GCY1

116. dihydroxyacetone kinase, EC 2.7.1.28, 2.7.1.29
   ATP + glycerone + 0.718556 prot_pool -> ADP + dihydroxyacetone phosphate + H+  (cytoplasm)
   Genes: DAK2 or DAK1

117. D-fructose 1-phosphate D-glyceraldehyde-3-phosphate-lyase (reversible), EC 4.1.2.13
   D-glyceraldehyde + dihydroxyacetone phosphate + 0.338641 prot_pool -> D-fructose 1-phosphate  (cytoplasm)
   Genes: FBA1

118. D-fructose 1-phosphate D-glyceraldehyde-3-phosphate-lyase, EC 4.1.2.13
   D-fructose 1-phosphate + 0.338641 prot_pool -> D-glyceraldehyde + dihydroxyacetone phosphate  (cytoplasm)
   Genes: FBA1

119. alcohol dehydrogenase (glycerol, NADP), EC 1.1.1.-, 1.1.1.21
   D-glyceraldehyde + H+ + NADPH + 17.553 prot_pool -> glycerol + NADP(+)  (cytoplasm)
   Genes: YPR1 or GRE3

120. glycerol kinase, EC 2.7.1.30
   ATP + glycerol + 0.0132774 prot_pool -> ADP + glycerol 3-phosphate + H+  (cytoplasm)
   Genes: GUT1

121. glycerol-3-phosphatase, EC 3.1.3.21
   glycerol 3-phosphate + H2O + 0.692304 prot_pool -> glycerol + phosphate  (cytoplasm)
   Genes: GPP2 or GPP1

122. isocitrate dehydrogenase (NADP), EC 1.1.1.42
   isocitrate + NADP(+) + 0.0507211 prot_pool -> 2-oxoglutarate + CO2 + NADPH  (cytoplasm)
   Genes: IDP2

123. glutamate dehydrogenase (NADP), EC 1.4.1.4
   2-oxoglutarate + ammonium + H+ + NADPH + 0.000480609 prot_pool -> H2O + L-glutamate + NADP(+)  (cytoplasm)
   Genes: GDH3 or GDH1

124. gamma-glutamylcysteine synthetase, EC 6.3.2.2
   ATP + L-cysteine + L-glutamate + 0.00213319 prot_pool -> ADP + H+ + L-gamma-glutamyl-L-cysteine + phosphate  (cytoplasm)
   Genes: GSH1

125. glutathione synthetase, EC 6.3.2.3
   ATP + L-gamma-glutamyl-L-cysteine + L-glycine + 0.281894 prot_pool -> ADP + glutathione + H+ + phosphate  (cytoplasm)
   Genes: GSH2

126. formaldehyde dehydrogenase, EC 1.1.1.-, 1.1.1.1, 1.1.1.284
   formaldehyde + glutathione + NAD + 8.90668 prot_pool -> H+ + NADH + S-formylglutathione  (cytoplasm)
   Genes: SFA1

127. S-formylglutathione hydralase, EC 3.1.2.12
   H2O + S-formylglutathione + 0.330741 prot_pool -> formate + glutathione + H+  (cytoplasm)
   Genes: YJL068C

128. formate dehydrogenase, EC 1.2.1.2
   formate + NAD + 2.06915 prot_pool -> CO2 + NADH  (cytoplasm)
   Genes: FDH1

129. formate-tetrahydrofolate ligase, EC 1.5.1.5, 3.5.4.9, 6.3.4.3
   ATP + formate + THF + 4.66945 prot_pool -> 10-formyl-THF + ADP + phosphate  (cytoplasm)
   Genes: ADE3

130. glycinamide ribotide transformylase, EC 2.1.2.2
   10-formyl-THF + 5-phospho-ribosyl-glycineamide + 0.163472 prot_pool -> 5'-phosphoribosyl-N-formylglycineamide + H+ + THF  (cytoplasm)
   Genes: ADE8

131. 5'-phosphoribosylformyl glycinamidine synthetase, EC 6.3.5.3
   5'-phosphoribosyl-N-formylglycineamide + ATP + H2O + L-glutamine + 827.25 prot_pool -> 5'-phosphoribosyl-N-formylglycineamidine + ADP + H+ + L-glutamate + phosphate  (cytoplasm)
   Genes: ADE6

132. phopshoribosylaminoimidazole synthetase, EC 6.3.3.1, 6.3.4.13
   5'-phosphoribosyl-N-formylglycineamidine + ATP + 3.4154 prot_pool -> 5'-phosphoribosyl-5-aminoimidazole + ADP + H+ + phosphate  (cytoplasm)
   Genes: ADE57

133. phosphoribosylaminoimidazole-carboxylase, EC 4.1.1.21
   5'-phosphoribosyl-5-aminoimidazole + CO2 + 0.224888 prot_pool -> H+ + phosphoribosyl-carboxy-aminoimidazole  (cytoplasm)
   Genes: ADE2

134. phosphoribosyl amino imidazolesuccinocarbozamide synthetase, EC 6.3.2.6
   ATP + L-aspartate + phosphoribosyl-carboxy-aminoimidazole + 0.124153 prot_pool -> 5'-phosphoribosyl-4-(N-succinocarboxamide)-5-aminoimidazole + ADP + 2 H+ + phosphate  (cytoplasm)
   Genes: ADE1

135. adenylosuccinate lyase (AICAR), EC 4.3.2.2
   5'-phosphoribosyl-4-(N-succinocarboxamide)-5-aminoimidazole + 2.01889 prot_pool -> AICAR + fumarate  (cytoplasm)
   Genes: ADE13

136. phosphoribosylaminoimidazolecarboxamide formyltransferase, EC 2.1.2.3, 3.5.4.10
   10-formyl-THF + AICAR + 2.10798 prot_pool -> phosphoribosyl-formamido-carboxamide + THF  (cytoplasm)
   Genes: ADE16 or ADE17

137. inosine monophosphate cyclohydrolase, EC 2.1.2.3, 3.5.4.10
   phosphoribosyl-formamido-carboxamide + 2.10798 prot_pool -> H2O + IMP  (cytoplasm)
   Genes: ADE16 or ADE17

138. inosine monophosphate cyclohydrolase (reversible), EC 2.1.2.3, 3.5.4.10
   H2O + IMP + 2.10798 prot_pool -> phosphoribosyl-formamido-carboxamide  (cytoplasm)
   Genes: ADE16 or ADE17

139. phosphoribosylaminoimidazolecarboxamide formyltransferase (reversible), EC 2.1.2.3, 3.5.4.10
   phosphoribosyl-formamido-carboxamide + THF + 2.10798 prot_pool -> 10-formyl-THF + AICAR  (cytoplasm)
   Genes: ADE16 or ADE17

140. L-tyrosine N-formyltransferase
   10-formyl-THF + L-tyrosine + 1.28759 prot_pool -> H+ + N-formyl-L-tyrosine + THF  (cytoplasm)
   Genes: DIT1

141. N-formyltyrosine oxidase, EC 1.14.14.-
   H+ + 2 N-formyl-L-tyrosine + NADPH + 4.50696 prot_pool -> N,N'-diformyldityrosine + NADP(+)  (cytoplasm)
   Genes: DIT2 and DIT1

142. L-allo-threonine dehydrogenase, EC 1.1.1.381
   L-allothreonine + NADP(+) + 0.184919 prot_pool -> H+ + L-2-amino-3-oxobutanoate + NADPH  (cytoplasm)
   Genes: ORA1

143. glycine C-acetyltransferase
   CoA + L-2-amino-3-oxobutanoate -> acetyl-CoA + L-glycine  (cytoplasm)

144. acetyl-CoA C-acetyltransferase, EC 2.3.1.9
   2 acetyl-CoA + 2.31828e-06 prot_pool -> acetoacetyl-CoA + CoA  (cytoplasm)
   Genes: ERG10

145. acetyl-CoA C-acetyltransferase (reversible), EC 2.3.1.9
   acetoacetyl-CoA + CoA + 2.31828e-06 prot_pool -> 2 acetyl-CoA  (cytoplasm)
   Genes: ERG10

146. acetyl-CoA carboxylase, reaction, EC 6.3.4.14
   acetyl-CoA + ATP + bicarbonate + 73.7841 prot_pool -> ADP + H+ + malonyl-CoA + phosphate  (cytoplasm)
   Genes: BPL1 and ACC1

147. fatty-acyl-CoA synthase (n-C16:0CoA), EC 2.3.1.86
   acetyl-CoA + 21 H+ + 7 malonyl-CoA + 14 NADPH + 84.7215 prot_pool -> 7 CO2 + 7 CoA + 7 H2O + 14 NADP(+) + palmitoyl-CoA  (cytoplasm)
   Genes: FAS1 and FAS2

148. L-serine dehydrogenase, EC 1.1.1.381
   L-serine + NADP(+) + 0.736313 prot_pool -> H+ + L-alpha-formylglycine + NADPH  (cytoplasm)
   Genes: ORA1

149. methylenetetrahydrofolate dehydrogenase (NADP), EC 1.5.1.5, 3.5.4.9, 6.3.4.3
   5,10-methylenetetrahydrofolate + NADP(+) + 0.0327209 prot_pool -> 5,10-methenyl-THF + NADPH  (cytoplasm)
   Genes: ADE3

150. methenyltetrahydrofolate cyclohydrolase, EC 1.5.1.5, 3.5.4.9, 6.3.4.3
   5,10-methenyl-THF + H2O + 0.0327209 prot_pool -> 10-formyl-THF + H+  (cytoplasm)
   Genes: ADE3

151. methenyltetrahydrofolate cyclohydrolase (reversible), EC 1.5.1.5, 3.5.4.9, 6.3.4.3
   10-formyl-THF + H+ + 0.0327209 prot_pool -> 5,10-methenyl-THF + H2O  (cytoplasm)
   Genes: ADE3

152. methylenetetrahydrofolate dehydrogenase (NADP) (reversible), EC 1.5.1.5, 3.5.4.9, 6.3.4.3
   5,10-methenyl-THF + NADPH + 0.0327209 prot_pool -> 5,10-methylenetetrahydrofolate + NADP(+)  (cytoplasm)
   Genes: ADE3

153. 5,10-methylenetetrahydrofolate reductase (NADPH), EC 1.5.1.20
   5,10-methylenetetrahydrofolate + H+ + NADPH + 0.119028 prot_pool -> 5-methyltetrahydrofolate + NADP(+)  (cytoplasm)
   Genes: (MET13 and MET12) or MET13

154. methionine synthase, EC 2.1.1.14
   5-methyltetrahydrofolate + L-homocysteine + 72.2727 prot_pool -> L-methionine + THF  (cytoplasm)
   Genes: MET6

155. methionyl-tRNA synthetase, EC 6.1.1.10
   ATP + L-methionine + tRNA(Met) + 0.951978 prot_pool -> AMP + diphosphate + Met-tRNA(Met)  (cytoplasm)
   Genes: MES1

156. protein pseudoreaction
   0.527012 Ala-tRNA(Ala) + 0.184592 Arg-tRNA(Arg) + 0.11682 Asn-tRNA(Asn) + 0.341731 Asp-tRNA(Asp) + 0.00758126 Cys-tRNA(Cys) + 0.12107 Gln-tRNA(Gln) + 0.34667 Glu-tRNA(Glu) + 0.333575 Gly-tRNA(Gly) + 0.0761572 His-tRNA(His) + 0.22135 Ile-tRNA(Ile) + 0.340467 Leu-tRNA(Leu) + 0.328751 Lys-tRNA(Lys) + 0.0582379 Met-tRNA(Met) + 0.153808 Phe-tRNA(Phe) + 0.189187 Pro-tRNA(Pro) + 0.212964 Ser-tRNA(Ser) + 0.219857 Thr-tRNA(Thr) + 0.0326224 Trp-tRNA(Trp) + 0.117165 Tyr-tRNA(Tyr) + 0.30394 Val-tRNA(Val) -> 0.527012 tRNA(Ala) + 0.184592 tRNA(Arg) + 0.11682 tRNA(Asn) + 0.341731 tRNA(Asp) + 0.00758126 tRNA(Cys) + 0.12107 tRNA(Gln) + 0.34667 tRNA(Glu) + 0.333575 tRNA(Gly) + 0.0761572 tRNA(His) + 0.22135 tRNA(Ile) + 0.340467 tRNA(Leu) + 0.328751 tRNA(Lys) + 0.0582379 tRNA(Met) + 0.153808 tRNA(Phe) + 0.189187 tRNA(Pro) + 0.212964 tRNA(Ser) + 0.219857 tRNA(Thr) + 0.0326224 tRNA(Trp) + 0.117165 tRNA(Tyr) + 0.30394 tRNA(Val) + protein  (cytoplasm)

157. alanyl-tRNA synthetase, EC 6.1.1.7
   ATP + L-alanine + tRNA(Ala) + 0.254766 prot_pool -> Ala-tRNA(Ala) + AMP + diphosphate  (cytoplasm)
   Genes: ALA1

158. D-aminoacyl-tRNA deacylase (DTD) (EC 3.1.1.96) (D-tyrosyl-tRNA(Tyr) deacylase) (Gly-tRNA(Ala) deacylase) (EC 3.1.1.-) (reversible)
   H+ + L-glycine + tRNA(Ala) + 0.0155056 prot_pool -> H2O + Glycyl-tRNA(Ala)  (cytoplasm)
   Genes: DTD1

159. D-aminoacyl-tRNA deacylase (DTD) (EC 3.1.1.96) (D-tyrosyl-tRNA(Tyr) deacylase) (Gly-tRNA(Ala) deacylase) (EC 3.1.1.-)
   H2O + Glycyl-tRNA(Ala) + 0.0155056 prot_pool -> H+ + L-glycine + tRNA(Ala)  (cytoplasm)
   Genes: DTD1

160. glycine hydroxymethyltransferase (reversible), EC 2.1.2.1
   5,10-methylenetetrahydrofolate + H2O + L-glycine + 0.0226641 prot_pool -> L-serine + THF  (cytoplasm)
   Genes: SHM2

161. cystathionine beta-synthase, EC 4.2.1.22
   L-homocysteine + L-serine + 2.07825 prot_pool -> H2O + L-cystathionine  (cytoplasm)
   Genes: CYS4

162. cystathionine b-lyase, EC 4.4.1.8
   H2O + L-cystathionine + 11.2854 prot_pool -> ammonium + L-homocysteine + pyruvate  (cytoplasm)
   Genes: IRC7 or STR3

163. 5-methyltetrahydropteroyltriglutamate-homocysteine S-methyltransferase, EC 2.1.1.14
   5-methyltetrahydropteroyltri-L-glutamic acid + L-homocysteine + 72.2727 prot_pool -> L-methionine + tetrahydropteroyltri-L-glutamic acid  (cytoplasm)
   Genes: MET6

164. L-methionine:thioredoxin-disulfide S-oxidoreductase, EC 1.8.4.11
   H2O + L-methionine + TRX1 disulphide + 0.327767 prot_pool -> H+ + TRX1 + L-methionine (S)-S-oxide  (cytoplasm)
   Genes: MXR1

165. hydrogen peroxide reductase (thioredoxin), EC 1.11.1.15
   H+ + hydrogen peroxide + TRX1 + 0.00952601 prot_pool -> 2 H2O + TRX1 disulphide  (cytoplasm)
   Genes: (TSA2 and TRX2) or (TSA2 and TRX1)

166. thioredoxin reductase (NADPH), EC 1.8.1.9
   NADPH + TRX1 disulphide + 0.285602 prot_pool -> NADP(+) + TRX1  (cytoplasm)
   Genes: (TRR1 and TRX2) or (TRR1 and TRX1) or TRR1

167. prephenate dehydrogenase (NADP), EC 1.3.1.13
   NADP(+) + prephenate + 0.537843 prot_pool -> 3-(4-hydroxyphenyl)pyruvate + CO2 + NADPH  (cytoplasm)
   Genes: TYR1

168. tyrosine transaminase, EC 2.6.1.39, 2.6.1.57
   3-(4-hydroxyphenyl)pyruvate + L-glutamate + 0.0130042 prot_pool -> 2-oxoglutarate + L-tyrosine  (cytoplasm)
   Genes: ARO8

169. glutamate synthase (NADH2), EC 1.4.1.14
   2-oxoglutarate + H+ + L-glutamine + NADH + 0.944849 prot_pool -> 2 L-glutamate + NAD  (cytoplasm)
   Genes: GLT1

170. glutamate 5-kinase, EC 2.7.2.11
   ATP + L-glutamate + 1.13769 prot_pool -> ADP + L-gamma-glutamyl phosphate  (cytoplasm)
   Genes: PRO1

171. glutamate-5-semialdehyde dehydrogenase, EC 1.2.1.41
   H+ + L-gamma-glutamyl phosphate + NADPH + 0.155541 prot_pool -> L-glutamic 5-semialdehyde + NADP(+) + phosphate  (cytoplasm)
   Genes: PRO2

172. L-glutamate 5-semialdehyde dehydratase
   L-glutamic 5-semialdehyde -> 1-pyrroline-5-carboxylate + H+ + H2O  (cytoplasm)

173. pyrroline-5-carboxylate reductase, EC 1.5.1.2
   1-pyrroline-5-carboxylate + 2 H+ + NADPH + 0.0020925 prot_pool -> L-proline + NADP(+)  (cytoplasm)
   Genes: PRO3

174. prolyl-tRNA synthetase, EC 6.1.1.15
   ATP + L-proline + tRNA(Pro) + 3.83859 prot_pool -> AMP + diphosphate + Pro-tRNA(Pro)  (cytoplasm)
   Genes: YHR020W

175. succinate-semialdehyde dehydrogenase (NADP), EC 1.2.1.16
   H2O + NADP(+) + succinic semialdehyde + 0.66604 prot_pool -> 2 H+ + NADPH + succinate  (cytoplasm)
   Genes: UGA2

176. soluble fumarate reductase (reversible), EC 1.3.1.6
   FAD + H+ + succinate + 0.9171 prot_pool -> FADH2 + fumarate  (cytoplasm)
   Genes: FRD1

177. soluble fumarate reductase, EC 1.3.1.6
   FADH2 + fumarate + 0.9171 prot_pool -> FAD + H+ + succinate  (cytoplasm)
   Genes: FRD1

178. fumarate reductase (FMN) (reversible), EC 1.3.1.6
   FMN + H+ + succinate + 0.9171 prot_pool -> FMNH2 + fumarate  (cytoplasm)
   Genes: FRD1

179. FMNH2-dependent alkanesulfonate monooxygenase, EC 1.14.14.5
   FMNH2 + oxygen + 2-hydroxyethane-1-sulfonate -> FMN + glycolaldehyde + 2 H+ + H2O + sulphite  (cytoplasm)

180. riboflavin-5-phosphate phosphohydrolase, EC 3.1.3.2
   FMN + H2O + 0.0158694 prot_pool -> phosphate + riboflavin  (cytoplasm)
   Genes: DIA3

181. riboflavin-5-phosphate phosphohydrolase (reversible), EC 3.1.3.2
   phosphate + riboflavin + 0.0158694 prot_pool -> FMN + H2O  (cytoplasm)
   Genes: DIA3

182. ethylnitronate:oxygen 2-oxidoreductase (nitrite-forming) (reversible), EC 1.13.12.16
   acetaldehyde + FMN + 2 H+ + H2O + Nitrite + 0.00196003 prot_pool -> FMNH2 + oxygen + Ethylnitronate  (cytoplasm)
   Genes: YJR149W

183. cofactor pseudoreaction
   0.00019 CoA + 1e-05 FAD + 1e-06 glutathione + 0.00265 NAD + 0.00015 NADH + 0.00057 NADP(+) + 0.0027 NADPH + 0.00099 riboflavin + 1.2e-06 TDP + 6.34e-05 THF + 1e-06 heme a -> cofactor  (cytoplasm)

184. sulfite reductase (NADPH2), EC 1.8.1.2
   4 H+ + 3 NADPH + sulphite + 0.327692 prot_pool -> 3 H2O + hydrogen sulfide + 3 NADP(+)  (cytoplasm)
   Genes: MET10 and MET5

185. cysteine synthase, EC 2.5.1.47, 2.5.1.49
   hydrogen sulfide + O-acetyl-L-serine + 0.0582759 prot_pool -> acetate + L-cysteine  (cytoplasm)
   Genes: MET17 Closed in the default model.

186. cystathionine gamma-synthase, EC 2.5.1.48
   L-cysteine + O-acetyl-L-homoserine + 0.166095 prot_pool -> acetate + H+ + L-cystathionine  (cytoplasm)
   Genes: STR2

187. cystathionine g-lyase, EC 4.4.1.1
   H2O + L-cystathionine + 6.52885 prot_pool -> 2-oxobutanoate + ammonium + L-cysteine  (cytoplasm)
   Genes: CYS3

188. 2-aminobutanoate:2-oxoglutarate aminotransferase, EC 2.6.1.42
   2-oxobutanoate + L-glutamate -> 2-oxoglutarate + 2-aminobutanoate  (cytoplasm)

189. isocitrate dehydrogenase (NADP) (reversible), EC 1.1.1.42
   2-oxoglutarate + CO2 + NADPH + 0.179637 prot_pool -> isocitrate + NADP(+)  (cytoplasm)
   Genes: IDP2

190. isocitrate lyase, EC 4.1.3.1, 4.1.3.30
   isocitrate + 1.31332 prot_pool -> glyoxylate + succinate  (cytoplasm)
   Genes: ICL1

191. alanine glyoxylate aminotransferase, EC 2.6.1.44
   glyoxylate + L-alanine + 0.0888613 prot_pool -> L-glycine + pyruvate  (cytoplasm)
   Genes: AGX1

192. glycyl-tRNA synthetase, EC 6.1.1.14
   ATP + L-glycine + tRNA(Gly) + 1.24071 prot_pool -> AMP + diphosphate + Gly-tRNA(Gly)  (cytoplasm)
   Genes: GRS1 or GRS2

193. phosphoribosylglycinamidine synthetase, EC 6.3.3.1, 6.3.4.13
   5-phosphoribosylamine + ATP + L-glycine + 3.4154 prot_pool -> 5-phospho-ribosyl-glycineamide + ADP + H+ + phosphate  (cytoplasm)
   Genes: ADE57

194. L-cysteinylglycine dipeptidase (reversible), EC 3.4.13.-
   L-cysteine + L-glycine + 0.615744 prot_pool -> H2O + L-cysteinylglycine  (cytoplasm)
   Genes: DUG1

195. L-cysteinylglycine dipeptidase, EC 3.4.13.-
   H2O + L-cysteinylglycine + 0.180071 prot_pool -> L-cysteine + L-glycine  (cytoplasm)
   Genes: DUG1

196. cysteinyl-tRNA synthetase, EC 6.1.1.16
   ATP + L-cysteine + tRNA(Cys) + 0.171225 prot_pool -> AMP + Cys-tRNA(Cys) + diphosphate  (cytoplasm)
   Genes: CRS1

197. O-succinylhomoserine lyase (L-cysteine), EC 4.4.1.1
   L-cysteine + O-succinyl-L-homoserine + 78.7815 prot_pool -> H+ + L-cystathionine + succinate  (cytoplasm)
   Genes: HSU1 or YML082W or CYS3

198. O4-succinyl-L-homoserine:hydrogen sulfide S-(3-amino-3-carboxypropyl)transferase; O-succinyl-L-homoserine succinate-lyase (adding hydrogen sulfide) (reversible), EC 2.5.1.-, 2.5.1.48
   L-homocysteine + succinate + 0.147436 prot_pool -> hydrogen sulfide + O-succinyl-L-homoserine  (cytoplasm)
   Genes: STR2 or HSU1 or YML082W

199. O-acetylhomoserine (thiol)-lyase, EC 2.5.1.47, 2.5.1.49
   hydrogen sulfide + O-acetyl-L-homoserine + 1.12667 prot_pool -> acetate + L-homocysteine  (cytoplasm)
   Genes: MET17

200. homocysteine S-methyltransferase, EC 2.1.1.10
   L-homocysteine + S-adenosyl-L-methionine + 26.8048 prot_pool -> H+ + L-methionine + S-adenosyl-L-homocysteine  (cytoplasm)
   Genes: MHT1 or SAM4

201. L-methionine:oxidized-thioredoxin S-oxidoreductase, EC 1.8.4.14
   H2O + L-methionine + TRX1 disulphide + 0.391548 prot_pool -> H+ + TRX1 + L-Methionine S-oxide  (cytoplasm)
   Genes: YKL069W

202. phosphoadenylyl-sulfate reductase (thioredoxin), EC 1.8.4.8
   3'-phospho-5'-adenylyl sulfate + TRX1 + 3.30032 prot_pool -> adenosine 3',5'-bismonophosphate + H+ + sulphite + TRX1 disulphide  (cytoplasm)
   Genes: (TRX2 and MET16) or (TRX1 and MET16)

203. 3',5'-bisphosphate nucleotidase, EC 3.1.3.7
   adenosine 3',5'-bismonophosphate + H2O + 0.988611 prot_pool -> AMP + phosphate  (cytoplasm)
   Genes: MET22

204. alkanesulfonate dioxygenase (reversible)
   aminoacetaldehyde + CO2 + succinate + sulphite + 0.0797195 prot_pool -> 2-oxoglutarate + oxygen + alkanesulfonate  (cytoplasm)
   Genes: JLP1

205. isoleucine transaminase, EC 2.6.1.42
   2-oxoglutarate + L-isoleucine + 0.0107558 prot_pool -> (S)-3-methyl-2-oxopentanoate + L-glutamate  (cytoplasm)
   Genes: BAT2

206. 3-methyl-2-oxopentanoate decarboxylase, EC 4.1.1.-, 4.1.1.1, 4.1.1.43, 4.1.1.74
   (S)-3-methyl-2-oxopentanoate + H+ + 0.117807 prot_pool -> 2-methylbutanal + CO2  (cytoplasm)
   Genes: THI3 or PDC6 or PDC1 or PDC5

207. aldehyde dehydrogenase (2-methylbutanol, NAD), EC 1.1.1.-, 1.1.1.1, 1.1.1.284
   2-methylbutanal + H+ + NADH + 0.00635345 prot_pool -> 2-methylbutanol + NAD  (cytoplasm)
   Genes: ADH5 or SFA1 or ADH1

208. alcohol acetyltransferase (2-methylbutanol), EC 2.3.1.84
   2-methylbutanol + acetyl-CoA + 0.00435847 prot_pool -> 2-methylbutyl acetate + CoA  (cytoplasm)
   Genes: ATF2 or ATF1

209. aldehyde dehydrogenase (2-methylbutanol, NADP), EC 1.1.1.-, 1.1.1.2
   2-methylbutanal + H+ + NADPH + 0.0122278 prot_pool -> 2-methylbutanol + NADP(+)  (cytoplasm)
   Genes: ADH7 or YPR1 or ADH6

210. NADPH2:quinone oxidoreductase (reversible), EC 1.6.5.5
   NADP(+) + 2 1,4-benzosemiquinone + 2.46596 prot_pool -> H+ + NADPH + 2 quinone  (cytoplasm)
   Genes: ZTA1

211. NADPH2:quinone oxidoreductase, EC 1.6.5.5
   H+ + NADPH + 2 quinone + 2.46596 prot_pool -> NADP(+) + 2 1,4-benzosemiquinone  (cytoplasm)
   Genes: ZTA1

212. Benzil reductase ((S)-benzoin forming) IRC24 (EC 1.1.1.320) (Increased recombination centers protein 24)
   NADP(+) + (S)-benzoin + 57.1508 prot_pool -> H+ + NADPH + benzil  (cytoplasm)
   Genes: IRC24

213. Benzil reductase ((S)-benzoin forming) IRC24 (EC 1.1.1.320) (Increased recombination centers protein 24) (reversible)
   H+ + NADPH + benzil + 57.1508 prot_pool -> NADP(+) + (S)-benzoin  (cytoplasm)
   Genes: IRC24

214. 4-Aminobutyraldehyde:NAD+ oxidoreductase, EC 1.2.1.3
   4-aminobutanal + H2O + NADP(+) + 0.0694201 prot_pool -> gamma-aminobutyrate + 2 H+ + NADPH  (cytoplasm)
   Genes: HFD1

215. 4-Aminobutyraldehyde:NAD+ oxidoreductase (reversible), EC 1.2.1.3
   gamma-aminobutyrate + 2 H+ + NADPH + 0.0694201 prot_pool -> 4-aminobutanal + H2O + NADP(+)  (cytoplasm)
   Genes: HFD1